adenosine nucleotides degradation II in Diaphorobacter nitroreducens
Subsystem of Diaphorobacter-nitroreducens (paromita98/RECONSTRUCTION-OF-GENOME-SCALE-METABOLIC-MODEL), a genome-scale metabolic model of Diaphorobacter nitroreducens. It holds 28 reactions and 4 genes.

1. Adenosine 5'-monophosphate phosphohydrolase (rxn00132_c0), EC 3.1.3.5
   H2O + AMP => Phosphate + Adenosine  (cytosol)
   Genes: NZ_CP016278_1_2054759_2054055 or NZ_CP016278_1_2476972_2475212
   KEGG R00183; MetaNetX MNXR102037

2. Adenosine aminohydrolase (rxn01137_c0), EC 3.5.4.4
   H2O + H+ + Adenosine => NH3 + Inosine  (cytosol)
   KEGG R01560; MetaNetX MNXR95432

3. inosine:phosphate alpha-D-ribosyltransferase (rxn01358_c0), EC 2.4.2.1
   Phosphate + Inosine <=> Ribose 1-phosphate + HYXN  (cytosol)
   Genes: NZ_CP016278_1_1260045_1259230 or NZ_CP016278_1_556002_555688
   KEGG R01863; MetaNetX MNXR103347

4. Deoxyinosine:orthophosphate ribosyltransferase (rxn01985_c0), EC 2.4.2.1
   Phosphate + Deoxyinosine <=> HYXN + deoxyribose-1-phosphate  (cytosol)
   Genes: NZ_CP016278_1_1260045_1259230 or NZ_CP016278_1_556002_555688
   KEGG R02748; MetaNetX MNXR103348

5. Deoxyguanosine:orthophosphate ribosyltransferase (rxn01446_c0), EC 2.4.2.1
   Phosphate + Deoxyguanosine <=> Guanine + deoxyribose-1-phosphate  (cytosol)
   Genes: NZ_CP016278_1_1260045_1259230 or NZ_CP016278_1_556002_555688
   KEGG R01969; MetaNetX MNXR103346

6. guanosine:phosphate alpha-D-ribosyltransferase (rxn01548_c0), EC 2.4.2.1
   Phosphate + Guanosine <=> Ribose 1-phosphate + Guanine  (cytosol)
   Genes: NZ_CP016278_1_1260045_1259230 or NZ_CP016278_1_556002_555688
   KEGG R02147; MetaNetX MNXR103345

7. Adenosine:phosphate alpha-D-ribosyltransferase (rxn01138_c0), EC 2.4.2.1
   Phosphate + Adenosine <=> Adenine + Ribose 1-phosphate  (cytosol)
   Genes: NZ_CP016278_1_1260045_1259230 or NZ_CP016278_1_556002_555688
   KEGG R01561; MetaNetX MNXR103343

8. Deoxyadenosine:orthophosphate ribosyltransferase (rxn01859_c0), EC 2.4.2.1
   Phosphate + Deoxyadenosine <=> Adenine + deoxyribose-1-phosphate  (cytosol)
   Genes: NZ_CP016278_1_1260045_1259230 or NZ_CP016278_1_556002_555688
   KEGG R02557; MetaNetX MNXR103344

9. deoxyuridine:orthophosphate 2-deoxy-D-ribosyltransferase (rxn01799_c0), EC 2.4.2.1
   Phosphate + Deoxyuridine <=> Uracil + deoxyribose-1-phosphate  (cytosol)
   Genes: NZ_CP016278_1_1260045_1259230 or NZ_CP016278_1_556002_555688
   KEGG R02484; MetaNetX MNXR97818

10. purine-nucleoside:phosphate ribosyltransferase (rxn01684_c0), EC 2.4.2.1
   Phosphate + Nebularine <=> Ribose 1-phosphate + Purine  (cytosol)
   Genes: NZ_CP016278_1_1260045_1259230 or NZ_CP016278_1_556002_555688
   KEGG R08368; MetaNetX MNXR103350

11. Cytidine-5'-monophosphate phosphohydrolase (rxn00363_c0), EC 3.1.3.5
   H2O + CMP => Phosphate + Cytidine  (cytosol)
   Genes: NZ_CP016278_1_2054759_2054055 or NZ_CP016278_1_2476972_2475212
   KEGG R00511; MetaNetX MNXR102034

12. Uridine 5'-monophosphate phosphohydrolase (rxn00708_c0), EC 3.1.3.5
   H2O + UMP => Phosphate + Uridine  (cytosol)
   Genes: NZ_CP016278_1_2054759_2054055 or NZ_CP016278_1_2476972_2475212
   KEGG R00963; MetaNetX MNXR102032

13. Inosine 5'-monophosphate phosphohydrolase (rxn00831_c0), EC 3.1.3.5
   H2O + IMP => Phosphate + Inosine  (cytosol)
   Genes: NZ_CP016278_1_2054759_2054055 or NZ_CP016278_1_2476972_2475212
   KEGG R01126; MetaNetX MNXR102030

14. Guanosine 5'-monophosphate phosphohydrolase (rxn00913_c0), EC 3.1.3.5
   H2O + GMP => Phosphate + Guanosine  (cytosol)
   Genes: NZ_CP016278_1_2054759_2054055 or NZ_CP016278_1_2476972_2475212
   KEGG R01227; MetaNetX MNXR100381

15. Thymidylate 5'-phosphohydrolase (rxn01145_c0), EC 3.1.3.5
   H2O + dTMP => Phosphate + Thymidine  (cytosol)
   Genes: NZ_CP016278_1_2054759_2054055 or NZ_CP016278_1_2476972_2475212
   KEGG R01569; MetaNetX MNXR102035

16. 2'-Deoxycytidine 5'-monophosphate phosphohydrolase (rxn01218_c0), EC 3.1.3.5
   H2O + dCMP => Phosphate + Deoxycytidine  (cytosol)
   Genes: NZ_CP016278_1_2054759_2054055 or NZ_CP016278_1_2476972_2475212
   KEGG R01664; MetaNetX MNXR102033

17. 2'-Deoxyguanosine 5'-monophosphate phosphohydrolase (rxn01445_c0), EC 3.1.3.5
   H2O + dGMP => Phosphate + Deoxyguanosine  (cytosol)
   Genes: NZ_CP016278_1_2054759_2054055 or NZ_CP016278_1_2476972_2475212
   KEGG R01968; MetaNetX MNXR102038

18. 2'-Deoxyadenosine 5'-monophosphate phosphohydrolase (rxn01507_c0), EC 3.1.3.5
   H2O + dAMP => Phosphate + Deoxyadenosine  (cytosol)
   Genes: NZ_CP016278_1_2054759_2054055 or NZ_CP016278_1_2476972_2475212
   KEGG R02088; MetaNetX MNXR102036

19. Deoxyadenosine aminohydrolase (rxn01858_c0), EC 3.5.4.4
   H2O + H+ + Deoxyadenosine => NH3 + Deoxyinosine  (cytosol)
   KEGG R02556; MetaNetX MNXR97076

20. 2'-Deoxyuridine 5'-monophosphate phosphohydrolase (rxn01521_c0), EC 3.1.3.5
   H2O + dUMP => Phosphate + Deoxyuridine  (cytosol)
   Genes: NZ_CP016278_1_2054759_2054055 or NZ_CP016278_1_2476972_2475212
   KEGG R02102; MetaNetX MNXR102028

21. Nicotinamide ribonucleotide phosphohydrolase (rxn01670_c0), EC 3.1.3.5
   H2O + Nicotinamide ribonucleotide => Phosphate + N-Ribosylnicotinamide  (cytosol)
   Genes: NZ_CP016278_1_2054759_2054055 or NZ_CP016278_1_2476972_2475212
   KEGG R02323; MetaNetX MNXR101970

22. N-Ribosylnicotinamide:orthophosphate ribosyltransferase (rxn01646_c0), EC 2.4.2.1
   Phosphate + N-Ribosylnicotinamide => H+ + Nicotinamide + Ribose 1-phosphate  (cytosol)
   Genes: NZ_CP016278_1_1260045_1259230 or NZ_CP016278_1_556002_555688
   KEGG R02294; MetaNetX MNXR103048

23. Xanthosine 5'-phosphate phosphohydrolase (rxn01961_c0), EC 3.1.3.5
   H2O + XMP => Phosphate + Xanthosine  (cytosol)
   Genes: NZ_CP016278_1_2054759_2054055 or NZ_CP016278_1_2476972_2475212
   KEGG R02719; MetaNetX MNXR102029

24. Xanthosine:orthophosphate ribosyltransferase (rxn01649_c0), EC 2.4.2.1
   Phosphate + Xanthosine => Ribose 1-phosphate + XAN  (cytosol)
   Genes: NZ_CP016278_1_1260045_1259230 or NZ_CP016278_1_556002_555688
   KEGG R02297; MetaNetX MNXR103349

25. Nicotinate D-ribonucleotide phosphohydrolase (rxn02400_c0), EC 3.1.3.5
   H2O + Nicotinate ribonucleotide => Phosphate + Nicotinate D-ribonucleoside  (cytosol)
   Genes: NZ_CP016278_1_2054759_2054055 or NZ_CP016278_1_2476972_2475212
   KEGG R03346; MetaNetX MNXR102027

26. Nicotinate D-ribonucleoside:orthophosphate ribosyltransferase (rxn01647_c0), EC 2.4.2.1
   Phosphate + Nicotinate D-ribonucleoside => H+ + Ribose 1-phosphate + Niacin  (cytosol)
   Genes: NZ_CP016278_1_1260045_1259230 or NZ_CP016278_1_556002_555688
   KEGG R02295; MetaNetX MNXR102011

27. 5'-ribonucleotide phosphohydrolase (rxn05050_c0), EC 3.1.3.5
   H2O + 5'-Ribonucleotide => Phosphate + H+ + Ribonucleoside  (cytosol)
   Genes: NZ_CP016278_1_2054759_2054055 or NZ_CP016278_1_2476972_2475212
   KEGG R07297; MetaNetX MNXR110972

28. 5'-nucleotidase (dIMP) (rxn09010_c0), EC 3.1.3.5
   H2O + dIMP => Phosphate + Deoxyinosine  (cytosol)
   Genes: NZ_CP016278_1_2054759_2054055 or NZ_CP016278_1_2476972_2475212

Genes: NZ_CP016278_1_2054759_2054055, NZ_CP016278_1_2476972_2475212, NZ_CP016278_1_1260045_1259230, NZ_CP016278_1_556002_555688